One subsystem of PlantCoreMetabolism v1.3.0 (ljs1002/Cannell-et-al-Marchantia-carbon-conversion-efficiency), a genome-scale metabolic model of an organism or community that the file does not name: 4 reactions.

1. MANNPISOM-RXN:Mannose-6-phosphate isomerase, EC 5.3.1.8
   FRUCTOSE-6P <=> MANNOSE-6P  (cytoplasm)

2. 2.7.7.13-RXN:Mannose-1-phosphate guanylyltransferase
   0.65 GTP + MANNOSE-1P + 0.35 aGTP + H+ => GDP-MANNOSE + 0.35 aPPI + 0.65 PPi  (cytoplasm)

3. GLUC1PURIDYLTRANS-RXN:UTP--glucose-1-phosphate uridylyltransferase, EC 2.7.7.9
   GLC-1-P + 0.5 aUTP + 0.5 UTP <=> 0.15 H+ + 0.35 aPPI + 0.65 PPi + UDP_GLUCOSE  (cytoplasm)

4. UGD-RXN:NIL, EC 1.1.1.22
   H2O + UDP_GLUCOSE + 2 NAD => UDP-GLUCURONATE + 2 NADH + 2 H+  (cytoplasm)

Subsystem: colanic acid building blocks biosynthesis